One subsystem of AGORA2 Escherichia coli P0299438 6, a genome-scale metabolic model of Escherichia coli P0299438 6, version 2.01: 1144 reactions (part 3 of 5).

451. Etravarine Dihydroxylated (M4, M5, M6) diffusion extracellular to periplasm
   Etravarine Dihydroxylated (M4, M5, M6) [extracellular space] ⇌ Etravarine Dihydroxylated (M4, M5, M6) [periplasm]

452. Dihydroxyvoriconazole Glucuronide diffusion extracellular to periplasm
   Dihydroxyvoriconazole Glucuronide [extracellular space] ⇌ Dihydroxyvoriconazole Glucuronide [periplasm]

453. Glucuronate transport in via proton symport Dihydroxyvoriconazole Glucuronide, periplasmatic
   Dihydroxyvoriconazole Glucuronide [periplasm] + proton [periplasm] → Dihydroxyvoriconazole Glucuronide [cytosol] + proton [cytosol]

454. beta-glucuronidase reaction product export Dihydroxyvoriconazole, periplasmatic
   Dihydroxyvoriconazole [cytosol] → Dihydroxyvoriconazole [periplasm]

455. Dihydroxyvoriconazole diffusion extracellular to periplasm
   Dihydroxyvoriconazole [extracellular space] ⇌ Dihydroxyvoriconazole [periplasm]

456. 2-deoxy-D-ribose diffusion extracellular to periplasm
   2-deoxy-D-ribose [extracellular space] ⇌ 2-deoxy-D-ribose [periplasm]

457. Deoxyribose transport via ABC system, periplasmatic
   ATP [cytosol] + 2-deoxy-D-ribose [periplasm] + Water [cytosol] → ADP [cytosol] + 2-deoxy-D-ribose [cytosol] + proton [cytosol] + hydrogenphosphate [cytosol]

458. Deoxyuridine diffusion extracellular to periplasm
   Deoxyuridine [extracellular space] ⇌ Deoxyuridine [periplasm]

459. deoxyuridine transport in via proton symport, periplasmatic
   Deoxyuridine [periplasm] + proton [periplasm] → Deoxyuridine [cytosol] + proton [cytosol]

460. Dextrorphan O-Glucuronide diffusion extracellular to periplasm
   Dextrorphan O-Glucuronide [extracellular space] ⇌ Dextrorphan O-Glucuronide [periplasm]

461. Glucuronate transport in via proton symport Dextrorphan O-Glucuronide, periplasmatic
   Dextrorphan O-Glucuronide [periplasm] + proton [periplasm] → Dextrorphan O-Glucuronide [cytosol] + proton [cytosol]

462. beta-glucuronidase reaction product export Dextrorphan, periplasmatic
   Dextrorphan [cytosol] → Dextrorphan [periplasm]

463. Dextrorphan diffusion extracellular to periplasm
   Dextrorphan [extracellular space] ⇌ Dextrorphan [periplasm]

464. Efavirenz Glucuronide diffusion extracellular to periplasm
   Efavirenz Glucuronide [extracellular space] ⇌ Efavirenz Glucuronide [periplasm]

465. Glucuronate transport in via proton symport Efavirenz Glucuronide, periplasmatic
   Efavirenz Glucuronide [periplasm] + proton [periplasm] → Efavirenz Glucuronide [cytosol] + proton [cytosol]

466. beta-glucuronidase reaction product export Efavirenz, periplasmatic
   Efavirenz [cytosol] → Efavirenz [periplasm]

467. Efavirenz diffusion extracellular to periplasm
   Efavirenz [extracellular space] ⇌ Efavirenz [periplasm]

468. Eltrombopag Glucuronide (M2) diffusion extracellular to periplasm
   Eltrombopag Glucuronide (M2) [extracellular space] ⇌ Eltrombopag Glucuronide (M2) [periplasm]

469. Glucuronate transport in via proton symport Eltrombopag Glucuronide (M2), periplasmatic
   Eltrombopag Glucuronide (M2) [periplasm] + proton [periplasm] → Eltrombopag Glucuronide (M2) [cytosol] + proton [cytosol]

470. Eltrombopag M3 (Glucuronide Conjugate) diffusion extracellular to periplasm
   Eltrombopag M3 (Glucuronide Conjugate) [extracellular space] ⇌ Eltrombopag M3 (Glucuronide Conjugate) [periplasm]

471. Glucuronate transport in via proton symport Eltrombopag M3 (Glucuronide Conjugate), periplasmatic
   Eltrombopag M3 (Glucuronide Conjugate) [periplasm] + proton [periplasm] → Eltrombopag M3 (Glucuronide Conjugate) [cytosol] + proton [cytosol]

472. Eltrombopag M4 (Glucuronide Conjugate) diffusion extracellular to periplasm
   Eltrombopag M4 (Glucuronide Conjugate) [extracellular space] ⇌ Eltrombopag M4 (Glucuronide Conjugate) [periplasm]

473. Glucuronate transport in via proton symport Eltrombopag M4 (Glucuronide Conjugate), periplasmatic
   Eltrombopag M4 (Glucuronide Conjugate) [periplasm] + proton [periplasm] → Eltrombopag M4 (Glucuronide Conjugate) [cytosol] + proton [cytosol]

474. beta-glucuronidase reaction product export Eltrombopag, periplasmatic
   Eltrombopag [cytosol] → Eltrombopag [periplasm]

475. Eltrombopag diffusion extracellular to periplasm
   Eltrombopag [extracellular space] ⇌ Eltrombopag [periplasm]

476. 17beta-estradiol 3-glucosiduronic acid diffusion extracellular to periplasm
   17beta-estradiol 3-glucosiduronic acid [extracellular space] ⇌ 17beta-estradiol 3-glucosiduronic acid [periplasm]

477. Glucuronate transport in via proton symport estradiol-17-glucuronide, periplasmatic
   17beta-estradiol 3-glucosiduronic acid [periplasm] + proton [periplasm] → 17beta-estradiol 3-glucosiduronic acid [cytosol] + proton [cytosol]

478. beta-glucuronidase reaction product export estradiol, periplasmatic
   Estradiol c [cytosol] → Estradiol c [periplasm]

479. estradiol diffusion extracellular to periplasm
   Estradiol c [extracellular space] ⇌ Estradiol c [periplasm]

480. 16-Glucuronide-estriol diffusion extracellular to periplasm
   16-Glucuronide-estriol [extracellular space] ⇌ 16-Glucuronide-estriol [periplasm]

481. Glucuronate transport in via proton symport estriol-16-glucuronide, periplasmatic
   16-Glucuronide-estriol [periplasm] + proton [periplasm] → 16-Glucuronide-estriol [cytosol] + proton [cytosol]

482. beta-glucuronidase reaction product export estriol, periplasmatic
   Estriol c [cytosol] → Estriol c [periplasm]

483. estriol diffusion extracellular to periplasm
   Estriol c [extracellular space] ⇌ Estriol c [periplasm]

484. estrone 3-glucosiduronic acid diffusion extracellular to periplasm
   estrone 3-glucosiduronic acid [extracellular space] ⇌ estrone 3-glucosiduronic acid [periplasm]

485. Glucuronate transport in via proton symport Estrone-3-glucuronide, periplasmatic
   estrone 3-glucosiduronic acid [periplasm] + proton [periplasm] → estrone 3-glucosiduronic acid [cytosol] + proton [cytosol]

486. estrone diffusion extracellular to periplasm
   Estrone cytosol [extracellular space] ⇌ Estrone cytosol [periplasm]

487. beta-glucuronidase reaction product export estrone, periplasmatic
   Estrone cytosol [cytosol] → Estrone cytosol [periplasm]

488. etha[c] diffusion extracellular to periplasm
   Ethanolamine [extracellular space] ⇌ Ethanolamine [periplasm]

489. Ethanolamine transport in via proton symport, periplasmatic
   Ethanolamine [periplasm] + proton [periplasm] → Ethanolamine [cytosol] + proton [cytosol]

490. ethanesulfonate diffusion extracellular to periplasm
   ethanesulfonate [extracellular space] ⇌ ethanesulfonate [periplasm]

491. ethanesulfonate transport via ABC system, periplasmatic
   ATP [cytosol] + ethanesulfonate [periplasm] + Water [cytosol] → ADP [cytosol] + ethanesulfonate [cytosol] + proton [cytosol] + hydrogenphosphate [cytosol]

492. ethanol diffusion extracellular to periplasm
   Ethanol [extracellular space] ⇌ Ethanol [periplasm]

493. ethanol reversible transport via proton symport, periplasmatic
   Ethanol [periplasm] + proton [periplasm] ⇌ Ethanol [cytosol] + proton [cytosol]

494. Ezetimibe Glucuronide diffusion extracellular to periplasm
   Ezetimibe Glucuronide [extracellular space] ⇌ Ezetimibe Glucuronide [periplasm]

495. Glucuronate transport in via proton symport Ezetimibe Glucuronide, periplasmatic
   Ezetimibe Glucuronide [periplasm] + proton [periplasm] → Ezetimibe Glucuronide [cytosol] + proton [cytosol]

496. beta-glucuronidase reaction product export Ezetimibe, periplasmatic
   Ezetimibe [cytosol] → Ezetimibe [periplasm]

497. Ezetimibe diffusion extracellular to periplasm
   Ezetimibe [extracellular space] ⇌ Ezetimibe [periplasm]

498. formaldehyde diffusion extracellular to periplasm
   formaldehyde [extracellular space] ⇌ formaldehyde [periplasm]

499. Free Diffusion, periplasmatic
   formaldehyde [periplasm] ⇌ formaldehyde [cytosol]

500. 5-Fluorocytosine diffusion extracellular to periplasm
   5-Fluorocytosine [extracellular space] ⇌ 5-Fluorocytosine [periplasm]

501. 5-fluorocytosine transport via Faciliated Diffusion, periplasmatic
   5-Fluorocytosine [periplasm] ⇌ 5-Fluorocytosine [cytosol]

502. Fe2+ diffusion extracellular to periplasm
   Fe2+ [extracellular space] ⇌ Fe2+ [periplasm]

503. iron (II) transport via ABC system, periplasmatic
   ATP [cytosol] + Fe2+ [periplasm] + Water [cytosol] → ADP [cytosol] + Fe2+ [cytosol] + proton [cytosol] + hydrogenphosphate [cytosol]

504. Fe3+ diffusion extracellular to periplasm
   Fe3+ [extracellular space] ⇌ Fe3+ [periplasm]

505. iron (III) transport via ABC system, periplasmatic, EC 3.6.3.30
   ATP [cytosol] + Fe3+ [periplasm] + Water [cytosol] → ADP [cytosol] + Fe3+ [cytosol] + proton [cytosol] + hydrogenphosphate [cytosol]

506. iron III transport, periplasmatic
   Fe3+ [periplasm] → Fe3+ [cytosol]

507. Ferrichrome diffusion extracellular to periplasm
   Ferrichrome [extracellular space] ⇌ Ferrichrome [periplasm]

508. Ferrichrome transport via ABC module, periplasmatic, EC 3.6.3.34
   ATP [cytosol] + Ferrichrome [periplasm] + Water [cytosol] → ADP [cytosol] + Ferrichrome [cytosol] + proton [cytosol] + hydrogenphosphate [cytosol]

509. Folate secretion, periplasmatic
   Folate [cytosol] → Folate [periplasm]

510. Folate diffusion extracellular to periplasm
   Folate [extracellular space] ⇌ Folate [periplasm]

511. Formate diffusion extracellular to periplasm
   Formate [extracellular space] ⇌ Formate [periplasm]

512. formate transport in via proton symport, periplasmatic
   Formate [periplasm] + proton [periplasm] ⇌ Formate [cytosol] + proton [cytosol]

513. D-Fructuronate diffusion extracellular to periplasm
   D-Fructuronate [extracellular space] ⇌ D-Fructuronate [periplasm]

514. D-fructuronate transport via proton symport, reversible, periplasmatic
   D-Fructuronate [periplasm] + proton [periplasm] ⇌ D-Fructuronate [cytosol] + proton [cytosol]

515. D-Fructose diffusion extracellular to periplasm
   D-Fructose [extracellular space] ⇌ D-Fructose [periplasm]

516. D-fructose transport via PEP:Pyr PTS, periplasmatic
   D-Fructose [periplasm] + Phosphoenolpyruvate [cytosol] → D-Fructose 1-phosphate [cytosol] + Pyruvate [cytosol]

517. L-Fucose 1-phosphate diffusion extracellular to periplasm
   L-Fucose 1-phosphate [extracellular space] ⇌ L-Fucose 1-phosphate [periplasm]

518. Fucose 1-phosphate transport via phosphate antiport, periplasmatic
   L-Fucose 1-phosphate [periplasm] + 2 hydrogenphosphate [cytosol] ⇌ L-Fucose 1-phosphate [cytosol] + 2 hydrogenphosphate [periplasm]

519. Fumarate diffusion extracellular to periplasm
   Fumarate [extracellular space] ⇌ Fumarate [periplasm]

520. Fumarate transport via proton symport (2 H), periplasmatic
   Fumarate [periplasm] + 2 proton [periplasm] → Fumarate [cytosol] + 2 proton [cytosol]

521. Fumarate transport via diffusion, periplasmatic
   Fumarate [cytosol] ⇌ Fumarate [periplasm]

522. fumarate irreversible transport via symport, periplasmatic
   Fumarate [periplasm] + proton [periplasm] → Fumarate [cytosol] + proton [cytosol]

523. fluvstatin-glucuronide diffusion extracellular to periplasm
   fluvstatin-glucuronide [extracellular space] ⇌ fluvstatin-glucuronide [periplasm]

524. Glucuronate transport in via proton symport fluvstatin-glucuronide, periplasmatic
   fluvstatin-glucuronide [periplasm] + proton [periplasm] → fluvstatin-glucuronide [cytosol] + proton [cytosol]

525. des-isopropyl-dihydro-fluvastatin-tetranor-glucuronide diffusion extracellular to periplasm
   des-isopropyl-dihydro-fluvastatin-tetranor-glucuronide [extracellular space] ⇌ des-isopropyl-dihydro-fluvastatin-tetranor-glucuronide [periplasm]

526. Glucuronate transport in via proton symport des-isopropyl-dihydro-fluvastatin-tetranor-glucuronide, periplasmatic
   des-isopropyl-dihydro-fluvastatin-tetranor-glucuronide [periplasm] + proton [periplasm] → des-isopropyl-dihydro-fluvastatin-tetranor-glucuronide [cytosol] + proton [cytosol]

527. beta-glucuronidase reaction product export des-isopropyl-dihydro-fluvastatin-tetranor, periplasmatic
   des-isopropyl-dihydro-fluvastatin-tetranor [cytosol] → des-isopropyl-dihydro-fluvastatin-tetranor [periplasm]

528. des-isopropyl-dihydro-fluvastatin-tetranor diffusion extracellular to periplasm
   des-isopropyl-dihydro-fluvastatin-tetranor [extracellular space] ⇌ des-isopropyl-dihydro-fluvastatin-tetranor [periplasm]

529. beta-glucuronidase reaction product export fluvastatin, periplasmatic
   fluvastatin [cytosol] → fluvastatin [periplasm]

530. fluvastatin diffusion extracellular to periplasm
   fluvastatin [extracellular space] ⇌ fluvastatin [periplasm]

531. D-Glucose 6-phosphate diffusion extracellular to periplasm
   D-Glucose 6-phosphate [extracellular space] ⇌ D-Glucose 6-phosphate [periplasm]

532. Glucose-6-phosphate transport via phosphate antiport, periplasmatic
   D-Glucose 6-phosphate [periplasm] + 2 hydrogenphosphate [cytosol] → D-Glucose 6-phosphate [cytosol] + 2 hydrogenphosphate [periplasm]

533. D-Galactonate diffusion extracellular to periplasm
   D-Galactonate [extracellular space] ⇌ D-Galactonate [periplasm]

534. D-galactonate transport via proton symport, reversible, periplasmatic
   D-Galactonate [periplasm] + proton [periplasm] ⇌ D-Galactonate [cytosol] + proton [cytosol]

535. D-Galactarate diffusion extracellular to periplasm
   D-Galactarate [extracellular space] ⇌ D-Galactarate [periplasm]

536. galactarate transport in via proton symport, periplasmatic
   D-Galactarate [periplasm] + proton [periplasm] ⇌ D-Galactarate [cytosol] + proton [cytosol]

537. galactitol diffusion extracellular to periplasm
   galactitol [extracellular space] ⇌ galactitol [periplasm]

538. Galactitol transport via PEP:Pyr PTS, periplasmatic
   galactitol [periplasm] + Phosphoenolpyruvate [cytosol] → Galactitol 1-phosphate [cytosol] + Pyruvate [cytosol]

539. galacturonate transport in via proton symport, periplasmatic
   D-Galacturonate [cytosol] + proton [cytosol] ⇌ D-Galacturonate [periplasm] + proton [periplasm]

540. D-Galacturonate diffusion extracellular to periplasm
   D-Galacturonate [extracellular space] ⇌ D-Galacturonate [periplasm]

541. D-Galactose diffusion extracellular to periplasm
   D-Galactose [extracellular space] ⇌ D-Galactose [periplasm]

542. D-galactose transport via ABC system, periplasmatic, EC 3.6.3.17
   ATP [cytosol] + D-Galactose [periplasm] + Water [cytosol] → ADP [cytosol] + D-Galactose [cytosol] + proton [cytosol] + hydrogenphosphate [cytosol]

543. Galactose Transport (Uniport), periplasmatic
   D-Galactose [periplasm] ⇌ D-Galactose [cytosol]

544. D-Galactose Transport via Proton Symport, periplasmatic
   D-Galactose [periplasm] + 2 proton [periplasm] → D-Galactose [cytosol] + 2 proton [cytosol]

545. D-Glucosamine diffusion extracellular to periplasm
   D-Glucosamine [extracellular space] ⇌ D-Glucosamine [periplasm]

546. D-glucosamine transport via PEP:Pyr PTS, periplasmatic
   D-Glucosamine [periplasm] + Phosphoenolpyruvate [cytosol] → D-Glucosamine 6-phosphate [cytosol] + Pyruvate [cytosol]

547. gamma-butyrobetaine transport, periplasmatic
   gamma-butyrobetaine [cytosol] → gamma-butyrobetaine [periplasm]

548. glucuronide-conjugate of 3-methoxy-acetaminophen diffusion extracellular to periplasm
   glucuronide-conjugate of 3-methoxy-acetaminophen [extracellular space] ⇌ glucuronide-conjugate of 3-methoxy-acetaminophen [periplasm]

549. Glucuronate transport in via proton symport glucuronide-conjugate of 3-methoxy-acetaminophen, periplasmatic
   glucuronide-conjugate of 3-methoxy-acetaminophen [periplasm] + proton [periplasm] → glucuronide-conjugate of 3-methoxy-acetaminophen [cytosol] + proton [cytosol]

550. D-gluconate diffusion extracellular to periplasm
   D-gluconate [extracellular space] ⇌ D-gluconate [periplasm]

551. D-gluconate transport via proton symport, reversible, periplasmatic
   D-gluconate [periplasm] + proton [periplasm] ⇌ D-gluconate [cytosol] + proton [cytosol]

552. D-glucarate(2-) diffusion extracellular to periplasm
   D-glucarate(2-) [extracellular space] ⇌ D-glucarate(2-) [periplasm]

553. glucarate transport in via proton symport, periplasmatic
   D-glucarate(2-) [periplasm] + proton [periplasm] ⇌ D-glucarate(2-) [cytosol] + proton [cytosol]

554. D-glucuronate diffusion extracellular to periplasm
   D-glucuronate [extracellular space] ⇌ D-glucuronate [periplasm]

555. glucuronate transport in via proton symport, periplasmatic
   D-glucuronate [periplasm] + proton [periplasm] ⇌ D-glucuronate [cytosol] + proton [cytosol]

556. D-glucose diffusion extracellular to periplasm
   D-glucose [extracellular space] ⇌ D-glucose [periplasm]

557. D-glucose transport via ABC system, periplasmatic, EC 3.6.3.17
   ATP [cytosol] + D-glucose [periplasm] + Water [cytosol] → ADP [cytosol] + D-glucose [cytosol] + proton [cytosol] + hydrogenphosphate [cytosol]

558. D-glucose transport via PEP:Pyr PTS, periplasmatic
   D-glucose [periplasm] + Phosphoenolpyruvate [cytosol] → D-Glucose 6-phosphate [cytosol] + Pyruvate [cytosol]

559. D-glucose transport in via proton symport, periplasmatic
   D-glucose [periplasm] + proton [periplasm] → D-glucose [cytosol] + proton [cytosol]

560. L-glutamine diffusion extracellular to periplasm
   L-glutamine [extracellular space] ⇌ L-glutamine [periplasm]

561. L-glutamine transport via ABC system, periplasmatic, EC 3.6.3.21
   ATP [cytosol] + L-glutamine [periplasm] + Water [cytosol] → ADP [cytosol] + L-glutamine [cytosol] + proton [cytosol] + hydrogenphosphate [cytosol]

562. L-glutamine reversible transport via proton symport, periplasmatic
   L-glutamine [periplasm] + proton [periplasm] ⇌ L-glutamine [cytosol] + proton [cytosol]

563. Galantamine Glucuronide diffusion extracellular to periplasm
   Galantamine Glucuronide [extracellular space] ⇌ Galantamine Glucuronide [periplasm]

564. Glucuronate transport in via proton symport Galantamine Glucuronide, periplasmatic
   Galantamine Glucuronide [periplasm] + proton [periplasm] → Galantamine Glucuronide [cytosol] + proton [cytosol]

565. beta-glucuronidase reaction product export Galantamine, periplasmatic
   Galantamine [cytosol] → Galantamine [periplasm]

566. Galantamine diffusion extracellular to periplasm
   Galantamine [extracellular space] ⇌ Galantamine [periplasm]

567. L-glutamate diffusion extracellular to periplasm
   L-glutamate [extracellular space] ⇌ L-glutamate [periplasm]

568. L-glutamate transport via ABC system, periplasmatic, EC 3.6.3.21
   ATP [cytosol] + L-glutamate [periplasm] + Water [cytosol] → ADP [cytosol] + L-glutamate [cytosol] + proton [cytosol] + hydrogenphosphate [cytosol]

569. L-glutamate transport in via proton symport, periplasmatic
   L-glutamate [periplasm] + proton [periplasm] → L-glutamate [cytosol] + proton [cytosol]

570. Major Facilitator (Mfs) Tcdb:2.A.18.6.3, periplasmatic
   L-glutamate [periplasm] + Sodium [periplasm] → L-glutamate [cytosol] + Sodium [cytosol]

571. Glycyl-L-asparagine diffusion extracellular to periplasm
   Glycyl-L-asparagine [extracellular space] ⇌ Glycyl-L-asparagine [periplasm]

572. Glycyl-L-asparagine transport via ABC system, periplasmatic
   ATP [cytosol] + Glycyl-L-asparagine [periplasm] + Water [cytosol] → ADP [cytosol] + Glycyl-L-asparagine [cytosol] + proton [cytosol] + hydrogenphosphate [cytosol]

573. Glycyl-L-aspartate diffusion extracellular to periplasm
   Glycyl-L-aspartate [extracellular space] ⇌ Glycyl-L-aspartate [periplasm]

574. Glycyl-L-aspartate transport via ABC system, periplasmatic
   ATP [cytosol] + Glycyl-L-aspartate [periplasm] + Water [cytosol] → ADP [cytosol] + Glycyl-L-aspartate [cytosol] + proton [cytosol] + hydrogenphosphate [cytosol]

575. glycine betaine diffusion extracellular to periplasm
   glycine betaine [extracellular space] ⇌ glycine betaine [periplasm]

576. Glycine betaine transport via ABC system, periplasmatic
   ATP [cytosol] + glycine betaine [periplasm] + Water [cytosol] → ADP [cytosol] + glycine betaine [cytosol] + proton [cytosol] + hydrogenphosphate [cytosol]

577. Glycine betaine transport via proton symport, reversible, periplasmatic
   glycine betaine [periplasm] + proton [periplasm] ⇌ glycine betaine [cytosol] + proton [cytosol]

578. Glycerol 3-phosphate diffusion extracellular to periplasm
   Glycerol 3-phosphate [extracellular space] ⇌ Glycerol 3-phosphate [periplasm]

579. sn-Glycerol 3-phosphate transport via ABC system, periplasmatic, EC 3.6.3.20
   ATP [cytosol] + Glycerol 3-phosphate [periplasm] + Water [cytosol] → ADP [cytosol] + Glycerol 3-phosphate [cytosol] + proton [cytosol] + hydrogenphosphate [cytosol]

580. glycerol-3-phosphate transport in via proton symport irreversible, periplasmatic
   Glycerol 3-phosphate [periplasm] + proton [periplasm] → Glycerol 3-phosphate [cytosol] + proton [cytosol]

581. glycolate diffusion extracellular to periplasm
   glycolate [extracellular space] ⇌ glycolate [periplasm]

582. glycolate transport via proton symport, reversible, periplasmatic
   glycolate [periplasm] + proton [periplasm] ⇌ glycolate [cytosol] + proton [cytosol]

583. Gly-Cys diffusion extracellular to periplasm
   Gly-Cys [extracellular space] ⇌ Gly-Cys [periplasm]

584. Gly-Cys ABC transporter, periplasmatic
   ATP [cytosol] + Gly-Cys [periplasm] + Water [cytosol] → ADP [cytosol] + Gly-Cys [cytosol] + proton [cytosol] + hydrogenphosphate [cytosol]

585. Glycerol diffusion extracellular to periplasm
   Glycerol [extracellular space] ⇌ Glycerol [periplasm]

586. Glycerol Transport via Channel, periplasmatic
   Glycerol [cytosol] ⇌ Glycerol [periplasm]

587. Glycyl-L-glutamine diffusion extracellular to periplasm
   Glycyl-L-glutamine [extracellular space] ⇌ Glycyl-L-glutamine [periplasm]

588. Glycyl-L-glutamine transport via ABC system, periplasmatic
   ATP [cytosol] + Glycyl-L-glutamine [periplasm] + Water [cytosol] → ADP [cytosol] + Glycyl-L-glutamine [cytosol] + proton [cytosol] + hydrogenphosphate [cytosol]

589. Glycyl-L-glutamate diffusion extracellular to periplasm
   Glycyl-L-glutamate [extracellular space] ⇌ Glycyl-L-glutamate [periplasm]

590. Glycyl-L-glutamate transport via ABC system, periplasmatic
   ATP [cytosol] + Glycyl-L-glutamate [periplasm] + Water [cytosol] → ADP [cytosol] + Glycyl-L-glutamate [cytosol] + proton [cytosol] + hydrogenphosphate [cytosol]

591. Glycylleucine diffusion extracellular to periplasm
   Glycylleucine [extracellular space] ⇌ Glycylleucine [periplasm]

592. Transport of Glycylleucine by the Apical Pept1 Amino Acid Transporters, periplasmatic
   Glycylleucine [periplasm] + proton [periplasm] → Glycylleucine [cytosol] + proton [cytosol]

593. Glycyl-L-methionine diffusion extracellular to periplasm
   Glycyl-L-methionine [extracellular space] ⇌ Glycyl-L-methionine [periplasm]

594. Glycyl-L-methionine transport via ABC system, periplasmatic
   ATP [cytosol] + Glycyl-L-methionine [periplasm] + Water [cytosol] → ADP [cytosol] + Glycyl-L-methionine [cytosol] + proton [cytosol] + hydrogenphosphate [cytosol]

595. Glycylphenylalanine diffusion extracellular to periplasm
   Glycylphenylalanine [extracellular space] ⇌ Glycylphenylalanine [periplasm]

596. Glycyl-L-phenylalanine transport via ABC system, periplasmatic
   ATP [cytosol] + Glycylphenylalanine [periplasm] + Water [cytosol] → ADP [cytosol] + Glycylphenylalanine [cytosol] + proton [cytosol] + hydrogenphosphate [cytosol]

597. Glycylproline diffusion extracellular to periplasm
   Glycylproline [extracellular space] ⇌ Glycylproline [periplasm]

598. Glycyl-L-proline transport via ABC system, periplasmatic
   ATP [cytosol] + Glycylproline [periplasm] + Water [cytosol] → ADP [cytosol] + Glycylproline [cytosol] + proton [cytosol] + hydrogenphosphate [cytosol]

599. Glycyl-L-tyrosine diffusion extracellular to periplasm
   Glycyl-L-tyrosine [extracellular space] ⇌ Glycyl-L-tyrosine [periplasm]

600. Glycyl-L-tyrosine transport via ABC system, periplasmatic
   ATP [cytosol] + Glycyl-L-tyrosine [periplasm] + Water [cytosol] → ADP [cytosol] + Glycyl-L-tyrosine [cytosol] + proton [cytosol] + hydrogenphosphate [cytosol]

601. Glycine diffusion extracellular to periplasm
   Glycine [extracellular space] ⇌ Glycine [periplasm]

602. Glycine Reversible Transport via Proton Symport, periplasmatic
   Glycine [periplasm] + proton [periplasm] ⇌ Glycine [cytosol] + proton [cytosol]

603. Gemfibrozil 1-O-Beta-Glucuronide diffusion extracellular to periplasm
   Gemfibrozil 1-O-Beta-Glucuronide [extracellular space] ⇌ Gemfibrozil 1-O-Beta-Glucuronide [periplasm]

604. Glucuronate transport in via proton symport Gemfibrozil 1-O-Beta-Glucuronide, periplasmatic
   Gemfibrozil 1-O-Beta-Glucuronide [periplasm] + proton [periplasm] → Gemfibrozil 1-O-Beta-Glucuronide [cytosol] + proton [cytosol]

605. M3 Glucuronide diffusion extracellular to periplasm
   M3 Glucuronide [extracellular space] ⇌ M3 Glucuronide [periplasm]

606. Glucuronate transport in via proton symport M3 Glucuronide, periplasmatic
   M3 Glucuronide [periplasm] + proton [periplasm] → M3 Glucuronide [cytosol] + proton [cytosol]

607. beta-glucuronidase reaction product export Gemfibrozil M3 (Benzoic Acid Metabolite), periplasmatic
   Gemfibrozil M3 (Benzoic Acid Metabolite) [cytosol] → Gemfibrozil M3 (Benzoic Acid Metabolite) [periplasm]

608. Gemfibrozil M3 (Benzoic Acid Metabolite) diffusion extracellular to periplasm
   Gemfibrozil M3 (Benzoic Acid Metabolite) [extracellular space] ⇌ Gemfibrozil M3 (Benzoic Acid Metabolite) [periplasm]

609. M2 Glucuronide diffusion extracellular to periplasm
   M2 Glucuronide [extracellular space] ⇌ M2 Glucuronide [periplasm]

610. Glucuronate transport in via proton symport M2 Glucuronide, periplasmatic
   M2 Glucuronide [periplasm] + proton [periplasm] → M2 Glucuronide [cytosol] + proton [cytosol]

611. beta-glucuronidase reaction product export Gemfibrozil M2 (Benzyl Alcohol Metabolite), periplasmatic
   Gemfibrozil M2 (Benzyl Alcohol Metabolite) [cytosol] → Gemfibrozil M2 (Benzyl Alcohol Metabolite) [periplasm]

612. Gemfibrozil M2 (Benzyl Alcohol Metabolite) diffusion extracellular to periplasm
   Gemfibrozil M2 (Benzyl Alcohol Metabolite) [extracellular space] ⇌ Gemfibrozil M2 (Benzyl Alcohol Metabolite) [periplasm]

613. M1 Glucuronide diffusion extracellular to periplasm
   M1 Glucuronide [extracellular space] ⇌ M1 Glucuronide [periplasm]

614. Glucuronate transport in via proton symport M1 Glucuronide, periplasmatic
   M1 Glucuronide [periplasm] + proton [periplasm] → M1 Glucuronide [cytosol] + proton [cytosol]

615. beta-glucuronidase reaction product export Gemfibrozil M1 (4-Ring Hydroxylated Metabolite), periplasmatic
   Gemfibrozil M1 (4-Ring Hydroxylated Metabolite) [cytosol] → Gemfibrozil M1 (4-Ring Hydroxylated Metabolite) [periplasm]

616. Gemfibrozil M1 (4-Ring Hydroxylated Metabolite) diffusion extracellular to periplasm
   Gemfibrozil M1 (4-Ring Hydroxylated Metabolite) [extracellular space] ⇌ Gemfibrozil M1 (4-Ring Hydroxylated Metabolite) [periplasm]

617. beta-glucuronidase reaction product export Gemfibrozil, periplasmatic
   Gemfibrozil [cytosol] → Gemfibrozil [periplasm]

618. Gemfibrozil diffusion extracellular to periplasm
   Gemfibrozil [extracellular space] ⇌ Gemfibrozil [periplasm]

619. Guanosine diffusion extracellular to periplasm
   Guanosine [extracellular space] ⇌ Guanosine [periplasm]

620. Guanosine Transport in via Proton Symport Reversible, periplasmatic
   Guanosine [periplasm] + proton [periplasm] ⇌ Guanosine [cytosol] + proton [cytosol]

621. glucuronide-thiomethyl-acetaminophen conjugate diffusion extracellular to periplasm
   glucuronide-thiomethyl-acetaminophen conjugate [extracellular space] ⇌ glucuronide-thiomethyl-acetaminophen conjugate [periplasm]

622. Glucuronate transport in via proton symport glucuronide-thiomethyl-acetaminophen conjugate, periplasmatic
   glucuronide-thiomethyl-acetaminophen conjugate [periplasm] + proton [periplasm] → glucuronide-thiomethyl-acetaminophen conjugate [cytosol] + proton [cytosol]

623. Water diffusion extracellular to periplasm
   Water [extracellular space] ⇌ Water [periplasm]

624. H2O Transport via Diffusion, periplasmatic
   Water [periplasm] ⇌ Water [cytosol]

625. hydrogen transport, periplasmatic
   Hydrogen [cytosol] ⇌ Hydrogen [periplasm]

626. Hydrogen diffusion extracellular to periplasm
   Hydrogen [extracellular space] ⇌ Hydrogen [periplasm]

627. Hexadecanoate (n-C16:0) diffusion extracellular to periplasm
   Hexadecanoate (n-C16:0) [extracellular space] ⇌ Hexadecanoate (n-C16:0) [periplasm]

628. Hexadecanoate transport via proton symport, periplasmatic
   proton [periplasm] + Hexadecanoate (n-C16:0) [periplasm] → proton [cytosol] + Hexadecanoate (n-C16:0) [cytosol]

629. hexanesulfonate diffusion extracellular to periplasm
   hexanesulfonate [extracellular space] ⇌ hexanesulfonate [periplasm]

630. hexanesulfonate transport via ABC system, periplasmatic
   ATP [cytosol] + Water [cytosol] + hexanesulfonate [periplasm] → ADP [cytosol] + proton [cytosol] + hexanesulfonate [cytosol] + hydrogenphosphate [cytosol]

631. Mercury (Hg+2) ABC transporter, periplasmatic
   ATP [cytosol] + Water [cytosol] + Hg2+ [cytosol] → ADP [cytosol] + proton [cytosol] + Hg2+ [periplasm] + hydrogenphosphate [cytosol]

632. Hg2+ diffusion extracellular to periplasm
   Hg2+ [extracellular space] ⇌ Hg2+ [periplasm]

633. L-histidine diffusion extracellular to periplasm
   L-histidine [extracellular space] ⇌ L-histidine [periplasm]

634. Transport of L-Histidine by Y+ Transporter, periplasmatic
   L-histidine [cytosol] ⇌ L-histidine [periplasm]

635. L-histidine transport via ABC system, periplasmatic, EC 3.6.3.21
   ATP [cytosol] + Water [cytosol] + L-histidine [periplasm] → ADP [cytosol] + proton [cytosol] + L-histidine [cytosol] + hydrogenphosphate [cytosol]

636. L histidine transport in via proton symport, periplasmatic
   proton [periplasm] + L-histidine [periplasm] → proton [cytosol] + L-histidine [cytosol]

637. Hesperetin 3,7-Diglucuronide diffusion extracellular to periplasm
   Hesperetin 3,7-Diglucuronide [extracellular space] ⇌ Hesperetin 3,7-Diglucuronide [periplasm]

638. Glucuronate transport in via proton symport Hesperetin 3 7-Diglucuronide, periplasmatic
   proton [periplasm] + Hesperetin 3,7-Diglucuronide [periplasm] → proton [cytosol] + Hesperetin 3,7-Diglucuronide [cytosol]

639. Hesperetin 3-O-Glucuronide 7-Sulfate diffusion extracellular to periplasm
   Hesperetin 3-O-Glucuronide 7-Sulfate [extracellular space] ⇌ Hesperetin 3-O-Glucuronide 7-Sulfate [periplasm]

640. Glucuronate transport in via proton symport Hesperetin 3-O-Glucuronide 7-Sulfate, periplasmatic
   proton [periplasm] + Hesperetin 3-O-Glucuronide 7-Sulfate [periplasm] → proton [cytosol] + Hesperetin 3-O-Glucuronide 7-Sulfate [cytosol]

641. Hesperetin 3-O-Glucuronide (Aglycone Of Hesperidin) diffusion extracellular to periplasm
   Hesperetin 3-O-Glucuronide (Aglycone Of Hesperidin) [extracellular space] ⇌ Hesperetin 3-O-Glucuronide (Aglycone Of Hesperidin) [periplasm]

642. Glucuronate transport in via proton symport Hesperetin 3-O-Glucuronide (Aglycone Of Hesperidin), periplasmatic
   proton [periplasm] + Hesperetin 3-O-Glucuronide (Aglycone Of Hesperidin) [periplasm] → proton [cytosol] + Hesperetin 3-O-Glucuronide (Aglycone Of Hesperidin) [cytosol]

643. beta-glucuronidase reaction product export Hesperetin 3-O-Glucuronide (Aglycone Of Hesperidin), periplasmatic
   Hesperetin 3-O-Glucuronide (Aglycone Of Hesperidin) [cytosol] → Hesperetin 3-O-Glucuronide (Aglycone Of Hesperidin) [periplasm]

644. beta-glucuronidase reaction product export Hesperetin 3-O-Sulfate, periplasmatic
   Hesperetin 3-O-Sulfate [cytosol] → Hesperetin 3-O-Sulfate [periplasm]

645. Hesperetin 3-O-Sulfate diffusion extracellular to periplasm
   Hesperetin 3-O-Sulfate [extracellular space] ⇌ Hesperetin 3-O-Sulfate [periplasm]

646. Hesperetin 7-O-Glucuronide 3-Sulfate diffusion extracellular to periplasm
   Hesperetin 7-O-Glucuronide 3-Sulfate [extracellular space] ⇌ Hesperetin 7-O-Glucuronide 3-Sulfate [periplasm]

647. Glucuronate transport in via proton symport Hesperetin 7-O-Glucuronide 3-Sulfate, periplasmatic
   proton [periplasm] + Hesperetin 7-O-Glucuronide 3-Sulfate [periplasm] → proton [cytosol] + Hesperetin 7-O-Glucuronide 3-Sulfate [cytosol]

648. Hesperetin 7-O-Glucuronide (Aglycone Of Hesperidin) diffusion extracellular to periplasm
   Hesperetin 7-O-Glucuronide (Aglycone Of Hesperidin) [extracellular space] ⇌ Hesperetin 7-O-Glucuronide (Aglycone Of Hesperidin) [periplasm]

649. Glucuronate transport in via proton symport Hesperetin 7-O-Glucuronide (Aglycone Of Hesperidin), periplasmatic
   proton [periplasm] + Hesperetin 7-O-Glucuronide (Aglycone Of Hesperidin) [periplasm] → proton [cytosol] + Hesperetin 7-O-Glucuronide (Aglycone Of Hesperidin) [cytosol]

650. beta-glucuronidase reaction product export Hesperetin 7-O-Glucuronide (Aglycone Of Hesperidin), periplasmatic
   Hesperetin 7-O-Glucuronide (Aglycone Of Hesperidin) [cytosol] → Hesperetin 7-O-Glucuronide (Aglycone Of Hesperidin) [periplasm]

651. beta-glucuronidase reaction product export Hesperetin 7-O-Sulfate, periplasmatic
   Hesperetin 7-O-Sulfate [cytosol] → Hesperetin 7-O-Sulfate [periplasm]

652. Hesperetin 7-O-Sulfate diffusion extracellular to periplasm
   Hesperetin 7-O-Sulfate [extracellular space] ⇌ Hesperetin 7-O-Sulfate [periplasm]

653. beta-glucuronidase reaction product export Hesperetin, periplasmatic
   Hesperetin [cytosol] → Hesperetin [periplasm]

654. Hesperetin diffusion extracellular to periplasm
   Hesperetin [extracellular space] ⇌ Hesperetin [periplasm]

655. Hypoxanthine diffusion extracellular to periplasm
   Hypoxanthine [extracellular space] ⇌ Hypoxanthine [periplasm]

656. Hypoxanthine transport irreversible, periplasmatic
   Hypoxanthine [periplasm] → Hypoxanthine [cytosol]

657. proton diffusion extracellular to periplasm
   proton [extracellular space] ⇌ proton [periplasm]

658. ibuprofen acyl glucuronide diffusion extracellular to periplasm
   ibuprofen acyl glucuronide [extracellular space] ⇌ ibuprofen acyl glucuronide [periplasm]

659. Glucuronate transport in via proton symport ibuprofen acyl glucuronide, periplasmatic
   proton [periplasm] + ibuprofen acyl glucuronide [periplasm] → proton [cytosol] + ibuprofen acyl glucuronide [cytosol]

660. beta-glucuronidase reaction product export ibuprofen-S, periplasmatic
   ibuprofen-S [cytosol] → ibuprofen-S [periplasm]

661. ibuprofen-S diffusion extracellular to periplasm
   ibuprofen-S [extracellular space] ⇌ ibuprofen-S [periplasm]

662. L-Idonate diffusion extracellular to periplasm
   L-Idonate [extracellular space] ⇌ L-Idonate [periplasm]

663. L-idonate transport via proton symport, reversible, periplasmatic, EC 3.6.3
   proton [periplasm] + L-Idonate [periplasm] ⇌ proton [cytosol] + L-Idonate [cytosol]

664. L-isoleucine diffusion extracellular to periplasm
   L-isoleucine [extracellular space] ⇌ L-isoleucine [periplasm]

665. L-isoleucine transport via ABC system, periplasmatic
   ATP [cytosol] + Water [cytosol] + L-isoleucine [periplasm] → ADP [cytosol] + proton [cytosol] + L-isoleucine [cytosol] + hydrogenphosphate [cytosol]

666. L-isoleucine reversible transport via proton symport, periplasmatic
   proton [periplasm] + L-isoleucine [periplasm] ⇌ proton [cytosol] + L-isoleucine [cytosol]

667. Indomethacin Glucuronide diffusion extracellular to periplasm
   Indomethacin Glucuronide [extracellular space] ⇌ Indomethacin Glucuronide [periplasm]

668. Glucuronate transport in via proton symport Indomethacin Glucuronide, periplasmatic
   proton [periplasm] + Indomethacin Glucuronide [periplasm] → proton [cytosol] + Indomethacin Glucuronide [cytosol]

669. beta-glucuronidase reaction product export Indomethacin, periplasmatic
   Indomethacin [cytosol] → Indomethacin [periplasm]

670. Indomethacin diffusion extracellular to periplasm
   Indomethacin [extracellular space] ⇌ Indomethacin [periplasm]

671. indole-3-acetate diffusion extracellular to periplasm
   indole-3-acetate [extracellular space] ⇌ indole-3-acetate [periplasm]

672. Indole-3-acetate transport in via proton symport reversible, periplasmatic
   proton [periplasm] + indole-3-acetate [periplasm] ⇌ proton [cytosol] + indole-3-acetate [cytosol]

673. Indole diffusion extracellular to periplasm
   Indole [extracellular space] ⇌ Indole [periplasm]

674. Indole transport via proton symport, reversible, periplasmatic
   proton [periplasm] + Indole [periplasm] ⇌ proton [cytosol] + Indole [cytosol]

675. Inosine diffusion extracellular to periplasm
   Inosine [extracellular space] ⇌ Inosine [periplasm]

676. Inosine Transport in via Proton Symport, Reversible, periplasmatic
   proton [periplasm] + Inosine [periplasm] ⇌ proton [cytosol] + Inosine [cytosol]

677. Indanyl Glucuronide M1 diffusion extracellular to periplasm
   Indanyl Glucuronide M1 [extracellular space] ⇌ Indanyl Glucuronide M1 [periplasm]

678. Glucuronate transport in via proton symport Indanyl Glucuronide M1, periplasmatic
   proton [periplasm] + Indanyl Glucuronide M1 [periplasm] → proton [cytosol] + Indanyl Glucuronide M1 [cytosol]

679. beta-glucuronidase reaction product export Indinavir, periplasmatic
   Indinavir [cytosol] → Indinavir [periplasm]

680. Indinavir diffusion extracellular to periplasm
   Indinavir [extracellular space] ⇌ Indinavir [periplasm]

681. Isethionic acid diffusion extracellular to periplasm
   Isethionic acid [extracellular space] ⇌ Isethionic acid [periplasm]

682. isethionate transport via ABC system, periplasmatic
   ATP [cytosol] + Water [cytosol] + Isethionic acid [periplasm] → ADP [cytosol] + proton [cytosol] + Isethionic acid [cytosol] + hydrogenphosphate [cytosol]

683. Isoniazid diffusion extracellular to periplasm
   Isoniazid [extracellular space] ⇌ Isoniazid [periplasm]

684. Isoniazid permease, periplasmatic
   Isoniazid [periplasm] ⇌ Isoniazid [cytosol]

Subsystem: Transport, periplasmatic